SRR9220502.asm1 (Gibbons-Lab/2021_microbiome_course_data): Energy Production and Conversion
Organism: an organism or community that the file does not name
11 reactions and 9 genes.
The model file names no subsystems; reactions are grouped by the subsystem or pathway that their identifiers have in BiGG, VMH, KEGG or MetaCyc, so a group may be only a fragment of its pathway.

1. Salicin 6-phosphate glucohydrolase (6PHBG2)
   H2O + Salicin 6-phosphate <-> 2-(Hydroxymethyl)phenol + Beta D glucose 6 phosphate  (cytosol)
   Genes: k141_35_254

2. Acylphosphatase (2) (ACYP_3)
   Acetyl phosphate + H2O -> Acetate + H+ + Phosphate  (cytosol)
   Genes: k141_29_47

3. Acetyl-CoA synthetase (ACS_1)
   Acetate + ATP + CoA -> Acetyl-CoA + AMP + Diphosphate  (cytosol)
   Genes: k141_123_64

4. Isocitrate:NADP+ oxidoreductase (decarboxylating) (ICITRED)
   Isocitrate + NADP+ <-> H+ + NADPH + Oxalosuccinate  (cytosol)
   Genes: k141_18_110

5. Oxalosuccinate carboxy-lyase (2-oxoglutarate-forming) (OSUCCL)
   H+ + Oxalosuccinate -> 2-Oxoglutarate + CO2  (cytosol)
   Genes: k141_18_110

6. Lactate-quinone oxidoreductase (L_LACD3_1)
   L-Lactate + Menaquinone 7 -> Menaquinol 7 + Pyruvate  (cytosol)
   Genes: k141_100_42

7. Pyruvate:menaquinone oxidoreductase (POX3)
   H2O + Menaquinone 7 + Pyruvate -> Acetate + CO2 + Menaquinol 7  (cytosol)
   Genes: k141_54_12

8. Malate dehydrogenase (menaquinone 7 as acceptor) (MDH3_1)
   L-Malate + Menaquinone 7 -> Menaquinol 7 + Oxaloacetate  (cytosol)
   Genes: k141_100_42

9. Phosphofructokinase (s7p) (PFK_4)
   ATP + Sedoheptulose 7-phosphate -> ADP + Sedoheptulose 1,7-bisphosphate + H+  (cytosol)
   Genes: k141_81_47

10. Glyceraldehyde-3-phosphate dehydrogenase (GAPD_1)
   Glyceraldehyde 3-phosphate + NAD+ + Phosphate -> 3-Phospho-D-glyceroyl phosphate + NADH + H+  (cytosol)
   Genes: k141_77_48

11. Glyceraldehyde-3-phosphate dehydrogenase (NADP) (GAPDy)
   3-Phospho-D-glyceroyl phosphate + NADPH + H+ -> Glyceraldehyde 3-phosphate + NADP+ + Phosphate  (cytosol)
   Genes: k141_35_226

Genes: k141_35_254, k141_123_64, k141_29_47, k141_77_48, k141_35_226, k141_18_110, k141_100_42, k141_81_47, k141_54_12